Pathway: Degradation of aromatic compounds - Noviluteimonas caseinilytica
KEGG pathway lcas01220
Organism: Noviluteimonas caseinilytica (Prokaryotes > Bacteria > other Gammaproteobacteria > Noviluteimonas)
Genes are placed on KEGG's reference pathway by orthology. The organism may not use every step.
Class: Pathway map

## Reactions
- 2-Hydroxymuconate semialdehyde => 2-Hydroxymuconate. 2-Hydroxymuconate semialdehyde + NAD+ + H2O <=> 2-Hydroxymuconate + NADH + H+ (R02762, EC 1.2.1.85). Catalysed by aminomuconate-semialdehyde/2-hydroxymuconate-6-semialdehyde dehydrogenase: hpaE (LYSCAS_29950).
- 2-Hydroxy-5-methyl-cis,cis-muconic semialdehyde => 2-Hydroxy-5-methyl-cis,cis-muconate. 2-Hydroxy-5-methyl-cis,cis-muconic semialdehyde + NAD+ + H2O <=> 2-Hydroxy-5-methyl-cis,cis-muconate + NADH + H+ (R05353, EC 1.2.1.85). Catalysed by aminomuconate-semialdehyde/2-hydroxymuconate-6-semialdehyde dehydrogenase: hpaE.
- trans-Cinnamate => cis-3-(3-Carboxyethenyl)-3,5-cyclohexadiene-1,2-diol. trans-Cinnamate + Oxygen + NADH + H+ <=> cis-3-(3-Carboxyethenyl)-3,5-cyclohexadiene-1,2-diol + NAD+ (R06783, EC 1.14.12.19). Catalysed by 3-phenylpropionate/trans-cinnamate dioxygenase ferredoxin component: bedB (LYSCAS_18840).
- 3,4-Dihydroxybenzoate => 3-Carboxy-cis,cis-muconate. 3,4-Dihydroxybenzoate + Oxygen <=> 3-Carboxy-cis,cis-muconate (R01631, EC 1.13.11.3). Catalysed by protocatechuate 3,4-dioxygenase, beta subunit: pcaH (LYSCAS_04330).
- Phenylpropanoate => cis-3-(Carboxy-ethyl)-3,5-cyclo-hexadiene-1,2-diol. Phenylpropanoate + Oxygen + NADH + H+ <=> cis-3-(Carboxy-ethyl)-3,5-cyclo-hexadiene-1,2-diol + NAD+ (R06782, EC 1.14.12.19). Catalysed by 3-phenylpropionate/trans-cinnamate dioxygenase ferredoxin component: bedB.
- 1-Hydroxymethylnaphthalene => 1-Naphthaldehyde. 1-Hydroxymethylnaphthalene + NAD+ <=> 1-Naphthaldehyde + NADH + H+ (R06917, EC 1.1.1.1). Catalysed by S-(hydroxymethyl)glutathione dehydrogenase / alcohol dehydrogenase: LYSCAS_14510.
- (2-Naphthyl)methanol => 2-Naphthaldehyde. (2-Naphthyl)methanol + NAD+ <=> 2-Naphthaldehyde + NADH + H+ (R06927, EC 1.1.1.1). Catalysed by S-(hydroxymethyl)glutathione dehydrogenase / alcohol dehydrogenase: LYSCAS_14510.
